EICOSANOID METABOLISM in an organism or community that the file does not name
Subsystem of iCHO2291_ec (LewisLabUCSD/iCHO3K), a genome-scale metabolic model of an organism or community that the file does not name. It holds 44 reactions and 44 genes.

- O2 + arachidonate → 12-Hydroperoxyeicosa-5,8,10,14-tetraenoate, 12(S)-HPETE in the cytoplasm. Arachidonate 12-lipoxygenase (EC 1.13.11.31), encoded by 100764620.
- O2 + arachidonate → 12R-Hydroperoxyeicosatetraenoate; 12(R)-HPETE in the cytoplasm. Arachidonate 12-lipoxygenase R (EC 1.13.11.-), encoded by 100761707.
- O2 + arachidonate → 15(S)-HPETE(1-) in the cytoplasm. Arachidonate 15-lipoxygenase (EC 1.13.11.33), encoded by (100764916) or (100754473).
- O2 + arachidonate → 5(S)-HPETE(1-) in the cytoplasm. Arachidonate 5-lipoxygenase (EC 1.13.11.34), encoded by 100772492.
- 5(S)-HPETE(1-) → H2O + leukotriene A4(1-) in the cytoplasm. Arachidonate 5-lipoxygenase (EC 1.13.11.34), encoded by 100772492.
- H2O + leukotriene A4(1-) → leukotriene B4(1-) in the cytoplasm. Leukotriene A-4 hydrolase (EC 3.3.2.6), encoded by 100753500.
- NADP(-3) + leukotriene B4(1-) → NADPH(-4) + 12-dehydro-leukotriene B4 in the cytoplasm. NADP-Dependent Leukotriene B4 12-Hydroxydehydrogenase (EC 1.1.1.184), encoded by 100756865.
- proton + NADPH(-4) + 15-dehydro-prostaglandin E1(1-) → NADP(-3) + prostaglandin E1(1-) in the cytoplasm. Carbonyl reductase [NADPH] 1 (EC 1.1.1.184), encoded by (100689020) or (103163344) or (100752270) or (100689019) or (100689021) or (100753466).
- proton + prostaglandin E1(1-) ⇌ H2O + Prostaglandin A1 in the cytoplasm. Prostaglandin-E1 Synthase, no gene assigned.
- Prostaglandin A1 ⇌ Prostaglandin C1 in the cytoplasm. Prostaglandin-A1 Delta-Isomerase, no gene assigned.
- Prostaglandin C1 ⇌ Prostaglandin B1 in the cytoplasm. Prostaglandin-C1 Delta-Isomerase, no gene assigned.
- proton + NADPH(-4) + prostaglandin E2(1-) → NADP(-3) + prostaglandin F2alpha(1-) in the cytoplasm. Carbonyl reductase [NADPH] 1 (EC 1.1.1.184), encoded by (100689020) or (103163344) or (100752270) or (100689019) or (100689021) or (100753466).
- NAD(1-) + prostaglandin F2alpha(1-) ⇌ NADH(2-) + 15-Keto-prostaglandin F2alpha in the cytoplasm. Formation of 15-Keto-Prostaglandin F2A (EC 1.1.1.141), encoded by 100755116.
- 2 O2 + proton + NADPH(-4) + arachidonate → H2O + NADP(-3) + prostaglandin H2(1-) in the cytoplasm. Prostaglandin G/H synthase (EC 1.14.99.1), encoded by (100751220) or (100770867).
- prostaglandin H2(1-) ⇌ prostaglandin D2(1-) in the cytoplasm. Prostaglandin-H2 D-isomerase [Precursor] (EC 5.3.99.2), encoded by 100768035.
- prostaglandin H2(1-) ⇌ prostaglandin E2(1-) in the cytoplasm. Prostaglandin E synthase (EC 5.3.99.3), encoded by 100774202.
- proton + prostaglandin E2(1-) ⇌ H2O + Prostaglandin B2 in the cytoplasm. Prostaglandin-E2 Synthase, no gene assigned.
- Prostaglandin C2 ⇌ Prostaglandin B2 in the cytoplasm. Prostaglandin-C2 Delta-Isomerase, no gene assigned.
- H2O + Prostaglandin A2 ⇌ proton + prostaglandin E2(1-) in the cytoplasm. Prostaglandin A2 synthase (EC 4.2.1.-), encoded by 100769100 or 100772350. PMID 10200320, 234423.
- prostaglandin H2(1-) + Oxidized thioredoxin → prostaglandin F2alpha(1-) + Reduced thioredoxin in the cytoplasm. Prostaglandin F2alpha synthase (EC 1.11.1.20), encoded by 100755514.
- 2 O2 + 2 proton + NADPH(-4) + timnodonic acid C20:5, n-3 → H2O + NADP(-3) + Prostaglandin H3 in the cytoplasm. Prostaglandin-Endoperoxide Synthase (EC 1.14.99.1), encoded by (100751220) or (100770867).
- Prostaglandin H3 ⇌ Prostaglandin E3 in the cytoplasm. Prostaglandin-E Synthase, no gene assigned.
- H2O + leukotriene C4(2-) ⇌ Glycine + leukotriene F4 in the cytoplasm. Leukotriene C4 carboxypeptidase (EC 2.3.2.2), no gene assigned.
- H2O + leukotriene D4(1-) ⇌ Glycine + leukotriene E4(1-) in the cytoplasm. Leukotriene D4 dipeptidase (EC 2.3.2.2), no gene assigned.
- L-glutamate(1-) + leukotriene E4(1-) ⇌ H2O + leukotriene F4 in the cytoplasm. Gamma-glutamyltransferase (EC 2.3.2.2), no gene assigned.
- proton + Acetyl-CoA + leukotriene E4(1-) ⇌ Coenzyme A + N-Acetyl-Leukotriene E4 in the cytoplasm. N(Alpha)-Acetyltransferase (EC 2.3.1.255), encoded by 100774782.
- Reduced glutathione + leukotriene A4(1-) → leukotriene C4(2-) in the endoplasmic_reticulum. Leukotriene C4 synthase (EC 4.4.1.20), encoded by (103162531) or (100764249) or (100759236).
- H2O + leukotriene C4(2-) ⇌ L-glutamate(1-) + leukotriene D4(1-) in the endoplasmic_reticulum. Gamma-glutamyltransferase 5 (EC 2.3.2.2), encoded by 100764088.
- arachidonate + proton + NADPH(-4) + O2 → NADP(-3) + H2O + 12 hydroxy arachidonic acid in the endoplasmic_reticulum. cytochrome P450 4B1 (EC 1.14.14.1), encoded by (100769255) and (100689241) or (100754177) and (100689241).
- arachidonate + proton + NADPH(-4) + O2 → NADP(-3) + H2O + 20-Hydroxyeicosatetraenoic acid;20-HETE in the endoplasmic_reticulum. cytochrome p450 4F12/4F2 (EC 1.14.13.205), encoded by ((100767149) and (100689241)) or ((100774306) and (100689241)) or ((100761725) and (100689241)).
- proton + NADPH(-4) + O2 + leukotriene B4(1-) → NADP(-3) + H2O + 20-hydroxy-leukotriene B4(1-) in the endoplasmic_reticulum. cytochrome p450 4F12/4F2 (EC 1.14.13.30), encoded by ((100761725) and (100689241)) or ((100774306) and (100689241)) or (100774594).
- NADPH(-4) + 1.5 O2 + 20-hydroxy-leukotriene B4(1-) → NADP(-3) + 2 H2O + w-carboxy leukotriene B4 in the endoplasmic_reticulum. cytochrome p450 leukotriene B4, no gene assigned.
- arachidonate + proton + NADPH(-4) + O2 → NADP(-3) + H2O + 18 hydroxy arachidonic acid; 18(R)-HETE in the endoplasmic_reticulum. cytochrome p450 4F8 (EC 1.14.14.1), no gene assigned.
- arachidonate + proton + NADPH(-4) + 2 O2 → NADP(-3) + H2O + prostaglandin H2(1-) in the endoplasmic_reticulum. Prostaglandin G/H synthase (EC 1.14.99.1), encoded by (100751220) or (100770867).
- prostaglandin H2(1-) ⇌ prostaglandin D2(1-) in the endoplasmic_reticulum. Prostaglandin-H2 D-isomerase [Precursor] (EC 5.3.99.2), encoded by 100762704.
- prostaglandin H2(1-) ⇌ prostaglandin E2(1-) in the endoplasmic_reticulum. Prostaglandin E synthase (EC 5.3.99.3), encoded by (100770965) or (100758776).
- prostaglandin H2(1-) ⇌ prostaglandin I2(1-) in the endoplasmic_reticulum. Prostaglandin I2 synthase (EC 5.3.99.4), encoded by 100757024.
- prostaglandin H2(1-) → thromboxane A2(1-) in the endoplasmic_reticulum. Thromboxane-A synthase (EC 5.3.99.5), encoded by 100772642.
- H2O + thromboxane A2(1-) ⇌ Thromboxane B2 in the endoplasmic_reticulum. Formation of Thromboxane B2, no gene assigned.
- H2O + leukotriene C4(2-) ⇌ L-glutamate(1-) + leukotriene D4(1-) in the cytoplasm. (5-Glutamyl)-peptide:amino-acid 5-glutamyltransferase Arachidonic acid metabolism EC:2.3.2.2, no gene assigned.
- Prostaglandin A2 ⇌ Prostaglandin C2 in the cytoplasm. Prostaglandin-A2 Delta-Isomerase, no gene assigned.
- H2O + thromboxane A2(1-) ⇌ Thromboxane B2 in the cytoplasm. Formation of Thromboxane B2, no gene assigned.
- NAD(1-) + Thromboxane B2 → proton + NADH(2-) + 11-Dehydrothromboxane B2 in the cytoplasm. NAD Dependent 11-Hydroxythromboxane B2 Dehydrogenase (EC 1.2.1.3), encoded by (100757658) or (100756509) or (100758951) or (100765516).
- H2O + leukotriene D4(1-) → Glycine + leukotriene E4(1-) in the extracellular. Membrane Dipeptidase (EC 3.4.13.19), encoded by 100762968 or 100756154. PMID 3563417, 6293969.